Genome-scale model of Yarrowia lipolytica W29 (yhong075-sketch/iyali26_gem): One carbon pool by folate
Organism: Yarrowia lipolytica
14 reactions and 10 genes.

reaction | equation | compartment | EC | gene rule | PMID
methylenetetrahydrofolate dehydrogenase (NAD) | NAD + 5,10-methylenetetrahydrofolate → H+_p+1 + NADH + 5,10-methenyl-THF | cytoplasm | 1.5.1.15 | YALI1_B15928g | -
5,10-methylenetetrahydrofolate reductase (NADPH) | H+_p+1 + NADPH + 5,10-methylenetetrahydrofolate → NADP(+)_C21H28N7O17P3 + 5-methyltetrahydrofolate | cytoplasm | 1.5.1.20 | YALI1_B19021g or COBRAProtein60 | -
methylenetetrahydrofolate dehydrogenase (NADP) | NADP(+)_C21H28N7O17P3 + 5,10-methylenetetrahydrofolate ⇌ NADPH + 5,10-methenyl-THF + 2 H+_p+1 | cytoplasm | 1.5.1.5, 3.5.4.9, 6.3.4.3 | COBRAProtein347 or YALI1_F38386g | -
5-formethyltetrahydrofolate cyclo-ligase | ATP + 5-formyltetrahydrofolic acid + H+_p+1 → phosphate + ADP + 5,10-methenyl-THF | cytoplasm | 6.3.3.2 | YALI1_D01489g | -
methenyltetrahydrofolate cyclohydrolase | H2O + 5,10-methenyl-THF ⇌ H+_p+1 + 10-formyl-THF | cytoplasm | 3.5.4.9, 1.5.1.5, 6.3.4.3 | COBRAProtein347 or YALI1_F38386g | -
dihydrofolate:NADP+ oxidoreductase | NADP(+)_C21H28N7O17P3 + dihydrofolic acid + 5 H+_p+1 → NADPH + THF | cytoplasm | 1.5.1.3 | YALI1_C17947g | - Closed in the default model.
formate-tetrahydrofolate ligase | formate + ATP + THF → phosphate + ADP + 10-formyl-THF + 2 H+_p+1 | cytoplasm | 6.3.4.3, 1.5.1.5, 3.5.4.9 | COBRAProtein347 or YALI1_F38386g | -
empty | H2O + 5,10-methenyl-THF + 5-phospho-ribosyl-glycineamide → 5'-phosphoribosyl-N-formylglycineamide + THF | cytoplasm | 2.1.2.2 | YALI1_D03865g | -
methylenetetrahydrofolate dehydrogenase (NADP) | 5,10-methylenetetrahydrofolate + NADP(+)_C21H28N7O17P3 ⇌ NADPH + 5,10-methenyl-THF + 2 H+_p+1 | mitochondria | 1.5.1.5, 3.5.4.9, 6.3.4.3 | COBRAProtein347 or YALI1_F38386g | -
methenyltetrahydrifikate cyclohydrolase | H2O + 5,10-methenyl-THF ⇌ H+_p+1 + 10-formyl-THF | mitochondria | 3.5.4.9, 1.5.1.5, 6.3.4.3 | COBRAProtein347 or YALI1_F38386g | -
dihydrofolate:NADP+ oxidoreductase | NADP(+)_C21H28N7O17P3 + dihydrofolic acid + 5 H+_p+1 → THF + NADPH | mitochondria | 1.5.1.3 | YALI1_C17947g | - Closed in the default model.
formate-tetrahydrofolate ligase | ATP + THF + formate → phosphate + ADP + 10-formyl-THF + 2 H+_p+1 | mitochondria | 6.3.4.3, 1.5.1.5, 3.5.4.9 | COBRAProtein347 or YALI1_F38386g | -
methionyl-tRNA formyltransferase | 10-formyl-THF + Met-tRNA(Met) → H+_p+1 + THF + fMet-tRNA(fMet) | mitochondria | 2.1.2.9 | YALI1_F10110g | -
tetrahydrofolate aminomethyltransferase | H2O + 5,10-methenyl-THF → H+_p+1 + 5-formyltetrahydrofolic acid | mitochondria | 2.1.2.10 | YALI1_F04082g | -